Beta oxidation of odd-chain fatty acids (mitochondrial) in Homo sapiens
Subsystem of HT29 (SysBioChalmers/EnzymeConstrained_humanModels), a genome-scale metabolic model of Homo sapiens. It holds 38 reactions and 11 genes.

- FAD + heneicosanoyl-CoA -> (2E)-heneicosenoyl-CoA + FADH2 in the mitochondria. Medium-Chain Acyl Coenzyme A Dehydrogenase (EC 1.3.8.7, 1.3.8.8, 1.3.8.9, 1.3.99.-), encoded by ACADVL or ACADM or ACAD9.
- (2E)-heneicosenoyl-CoA + H2O -> 3-hydroxyheneicosanoyl-CoA in the mitochondria. Enoyl Coenzyme A Hydratase (EC 4.2.1.17), encoded by HADHA and EHHADH and ECHS1.
- 3-hydroxyheneicosanoyl-CoA + NAD+ -> 3-oxoheneicosanoyl-CoA + H+ + NADH in the mitochondria. 3-Hydroxyacyl Coenzyme A Dehydrogenase (EC 1.1.1.35, 1.1.1.211), encoded by HSD17B10 and HADHA and HADH.
- 3-oxoheneicosanoyl-CoA + CoA -> acetyl-CoA + nonadecanoyl-CoA in the mitochondria. Acetyl Coenzyme A C-Acyltransferase (EC 2.3.1.16, 1.1.1.211), encoded by HADHA and HADHB and ACAA2.
- FAD + nonadecanoyl-CoA -> (2E)-nonadecenoyl-CoA + FADH2 in the mitochondria. Medium-Chain Acyl Coenzyme A Dehydrogenase (EC 1.3.8.7, 1.3.8.8, 1.3.8.9, 1.3.99.-), encoded by ACADVL or ACADM or ACAD9.
- (2E)-nonadecenoyl-CoA + H2O -> 3-hydroxynonadecanoyl-CoA in the mitochondria. Enoyl Coenzyme A Hydratase (EC 4.2.1.17), encoded by HADHA and EHHADH and ECHS1.
- 3-hydroxynonadecanoyl-CoA + NAD+ -> 3-oxononadecanoyl-CoA + H+ + NADH in the mitochondria. 3-Hydroxyacyl Coenzyme A Dehydrogenase (EC 1.1.1.35, 1.1.1.211), encoded by HSD17B10 and HADHA and HADH.
- 3-oxononadecanoyl-CoA + CoA -> acetyl-CoA + heptadecanoyl-CoA in the mitochondria. Acetyl Coenzyme A C-Acyltransferase (EC 2.3.1.16, 1.1.1.211), encoded by HADHA and HADHB and ACAA2.
- FAD + heptadecanoyl-CoA -> (2E)-heptadecenoyl-CoA + FADH2 in the mitochondria. Medium-Chain Acyl Coenzyme A Dehydrogenase (EC 1.3.8.7, 1.3.8.8, 1.3.8.9, 1.3.99.-), encoded by ACADVL or ACADM or ACAD9.
- (2E)-heptadecenoyl-CoA + H2O -> 3-hydroxyheptadecanoyl-CoA in the mitochondria. Enoyl Coenzyme A Hydratase (EC 4.2.1.17), encoded by HADHA and EHHADH and ECHS1.
- 3-hydroxyheptadecanoyl-CoA + NAD+ -> 3-oxoheptadecanoyl-CoA + H+ + NADH in the mitochondria. 3-Hydroxyacyl Coenzyme A Dehydrogenase (EC 1.1.1.35, 1.1.1.211), encoded by HSD17B10 and HADHA and HADH.
- 3-oxoheptadecanoyl-CoA + CoA -> acetyl-CoA + pentadecanoyl-CoA in the mitochondria. Acetyl Coenzyme A C-Acyltransferase (EC 2.3.1.16, 1.1.1.211), encoded by HADHA and HADHB and ACAA2.
- FAD + pentadecanoyl-CoA -> (2E)-pentadecenoyl-CoA + FADH2 in the mitochondria. Medium-Chain Acyl Coenzyme A Dehydrogenase (EC 1.3.8.7, 1.3.8.8, 1.3.8.9, 1.3.99.-), encoded by ACADVL or ACADM or ACAD9.
- (2E)-pentadecenoyl-CoA + H2O -> 3-hydroxypentadecanoyl-CoA in the mitochondria. Enoyl Coenzyme A Hydratase (EC 4.2.1.17), encoded by HADHA and EHHADH and ECHS1.
- 3-hydroxypentadecanoyl-CoA + NAD+ -> 3-oxopentadecanoyl-CoA + H+ + NADH in the mitochondria. 3-Hydroxyacyl Coenzyme A Dehydrogenase (EC 1.1.1.35, 1.1.1.211), encoded by HSD17B10 and HADHA and HADH.
- 3-oxopentadecanoyl-CoA + CoA -> acetyl-CoA + tridecanoyl-CoA in the mitochondria. Acetyl Coenzyme A C-Acyltransferase (EC 2.3.1.16, 1.1.1.211), encoded by HADHA and HADHB and ACAA2.
- FAD + tridecanoyl-CoA -> (2E)-tridecenoyl-CoA + FADH2 in the mitochondria. Medium-Chain Acyl Coenzyme A Dehydrogenase (EC 1.3.8.7, 1.3.8.8, 1.3.8.9, 1.3.99.-), encoded by ACADVL or ACADM or ACAD9.
- (2E)-tridecenoyl-CoA + H2O -> 3-hydroxytridecanoyl-CoA in the mitochondria. Enoyl Coenzyme A Hydratase (EC 4.2.1.17), encoded by HADHA and EHHADH and ECHS1.
- 3-hydroxytridecanoyl-CoA + NAD+ -> 3-oxotridecanoyl-CoA + H+ + NADH in the mitochondria. 3-Hydroxyacyl Coenzyme A Dehydrogenase (EC 1.1.1.35, 1.1.1.211), encoded by HSD17B10 and HADHA and HADH.
- 3-oxotridecanoyl-CoA + CoA -> acetyl-CoA + undecanoyl-CoA in the mitochondria. Acetyl Coenzyme A C-Acyltransferase (EC 2.3.1.16, 1.1.1.211), encoded by HADHA and HADHB and ACAA2.
- FAD + undecanoyl-CoA -> (2E)-undecenoyl-CoA + FADH2 in the mitochondria. Medium-Chain Acyl Coenzyme A Dehydrogenase (EC 1.3.8.7, 1.3.99.-), encoded by ACADM or ACAD9.
- (2E)-undecenoyl-CoA + H2O -> 3-hydroxyundecanoyl-CoA in the mitochondria. Enoyl Coenzyme A Hydratase (EC 4.2.1.17), encoded by HADHA and EHHADH and ECHS1.
- 3-hydroxyundecanoyl-CoA + NAD+ -> 3-oxoundecanoyl-CoA + H+ + NADH in the mitochondria. 3-Hydroxyacyl Coenzyme A Dehydrogenase (EC 1.1.1.35, 1.1.1.211), encoded by HSD17B10 and HADHA and HADH.
- 3-oxoundecanoyl-CoA + CoA -> acetyl-CoA + nonanoyl-CoA in the mitochondria. Acetyl Coenzyme A C-Acyltransferase (EC 2.3.1.16, 1.1.1.211), encoded by HADHA and HADHB and ACAA2.
- FAD + nonanoyl-CoA -> (2E)-nonenoyl-CoA + FADH2 in the mitochondria. Medium-Chain Acyl Coenzyme A Dehydrogenase (EC 1.3.8.7, 1.3.99.-), encoded by ACADM or ACAD9.
- (2E)-nonenoyl-CoA + H2O -> 3-hydroxynonanoyl-CoA in the mitochondria. Enoyl Coenzyme A Hydratase (EC 4.2.1.17), encoded by HADHA and EHHADH and ECHS1.
- 3-hydroxynonanoyl-CoA + NAD+ -> 3-oxononanoyl-CoA + H+ + NADH in the mitochondria. 3-Hydroxyacyl Coenzyme A Dehydrogenase (EC 1.1.1.35, 1.1.1.211), encoded by HSD17B10 and HADHA and HADH.
- 3-oxononanoyl-CoA + CoA -> acetyl-CoA + heptanoyl-CoA in the mitochondria. Acetyl Coenzyme A C-Acyltransferase (EC 2.3.1.16, 1.1.1.211), encoded by HADHA and HADHB and ACAA2.
- FAD + heptanoyl-CoA -> (2E)-heptenoyl-CoA + FADH2 in the mitochondria. Medium-Chain Acyl Coenzyme A Dehydrogenase (EC 1.3.8.7, 1.3.99.-), encoded by ACADM or ACAD9.
- (2E)-heptenoyl-CoA + H2O -> 3-hydroxyheptanoyl-CoA in the mitochondria. Enoyl Coenzyme A Hydratase (EC 4.2.1.17), encoded by HADHA and EHHADH and ECHS1.
- 3-hydroxyheptanoyl-CoA + NAD+ -> 3-oxoheptanoyl-CoA + H+ + NADH in the mitochondria. 3-Hydroxyacyl Coenzyme A Dehydrogenase (EC 1.1.1.35, 1.1.1.211), encoded by HSD17B10 and HADHA and HADH.
- 3-oxoheptanoyl-CoA + CoA -> acetyl-CoA + pentanoyl-CoA in the mitochondria. Acetyl Coenzyme A C-Acyltransferase (EC 2.3.1.16, 1.1.1.211), encoded by HADHA and HADHB and ACAA2.
- FAD + pentanoyl-CoA -> (2E)-pentenoyl-CoA + FADH2 in the mitochondria. 2-Methyl-Branched-Chain-Enoyl Coenzyme A Reductase (EC 1.3.8.5), encoded by ACADSB.
- (2E)-pentenoyl-CoA + H2O -> 3-hydroxypentanoyl-CoA in the mitochondria. Enoyl Coenzyme A Hydratase (EC 4.2.1.17), encoded by HADHA and EHHADH and ECHS1.
- 3-hydroxypentanoyl-CoA + NAD+ -> 3-oxopentanoyl-CoA + H+ + NADH in the mitochondria. 3-Hydroxyacyl Coenzyme A Dehydrogenase (EC 1.1.1.35, 1.1.1.211), encoded by HSD17B10 and HADHA and HADH.
- 3-oxopentanoyl-CoA + CoA -> acetyl-CoA + propanoyl-CoA in the mitochondria. Acetyl Coenzyme A C-Acyltransferase (EC 2.3.1.16, 1.1.1.211), encoded by HADHA and HADHB and ACAA2.
- (10Z)-heptadecenoyl-CoA + 7 CoA + 6 FAD + 7 H2O + 7 NAD+ -> 7 acetyl-CoA + 6 FADH2 + 7 H+ + 7 NADH + propanoyl-CoA in the mitochondria. HMR 3396, no gene assigned.
- 9-heptadecenoyl-CoA + 7 CoA + 6 FAD + 7 H2O + 7 NAD+ -> 7 acetyl-CoA + 6 FADH2 + 7 H+ + 7 NADH + propanoyl-CoA in the mitochondria. HMR 3397, no gene assigned.

Genes: ACADVL, ACADM, ACAD9, HADHA, EHHADH, ECHS1, HSD17B10, HADH, HADHB, ACAA2, ACADSB